Pathway: 2-Oxocarboxylic acid metabolism - Enterobacterales bacterium endosymbiont of Anomoneura mori
KEGG pathway ebo01210
Organism: Enterobacterales bacterium endosymbiont of Anomoneura mori (Prokaryotes > Bacteria > Enterobacteria > unclassified Enterobacterales)
Projected from a reference pathway through KEGG orthologs, so not all of it need apply to this organism.
Only part of this genome's gene assignments is listed here.
Class: Pathway map

Reactions:
  2-Oxoglutarate => Succinyl-CoA. 2-Oxoglutarate + CoA + NAD+ <=> Succinyl-CoA + CO2 + NADH + H+ (R08549, EC 1.2.1.105). Catalysed by dihydrolipoyl dehydrogenase: lpdA (SSAmo_0200).
  2-Oxoadipate => Glutaryl-CoA. 2-Oxoadipate + CoA + NAD+ <=> Glutaryl-CoA + CO2 + NADH + H+ (R01933, EC 1.2.1.-). Catalysed by dihydrolipoyl dehydrogenase: lpdA.
  Pyruvate => Acetyl-CoA. Pyruvate + CoA + NAD+ <=> Acetyl-CoA + CO2 + NADH + H+ (R00209, EC 1.2.1.104). Catalysed by pyruvate dehydrogenase E1 component: aceE (SSAmo_1800); dihydrolipoyl dehydrogenase: lpdA; pyruvate dehydrogenase E2 component (dihydrolipoyllysine-residue acetyltransferase): aceF (SSAmo_1810).
  3-Methyl-2-oxobutanoic acid => 2-Methylpropanoyl-CoA. 3-Methyl-2-oxobutanoic acid + CoA + NAD+ <=> 2-Methylpropanoyl-CoA + CO2 + NADH + H+ (R01210, EC 1.2.1.25). Catalysed by dihydrolipoyl dehydrogenase: lpdA.
  (S)-3-Methyl-2-oxopentanoic acid => (S)-2-Methylbutanoyl-CoA. (S)-3-Methyl-2-oxopentanoic acid + CoA + NAD+ <=> (S)-2-Methylbutanoyl-CoA + CO2 + NADH + H+ (R03171, EC 1.2.1.25). Catalysed by dihydrolipoyl dehydrogenase: lpdA.
  4-Methyl-2-oxopentanoate => 3-Methylbutanoyl-CoA. 4-Methyl-2-oxopentanoate + CoA + NAD+ <=> 3-Methylbutanoyl-CoA + CO2 + NADH + H+ (R01651, EC 1.2.1.25). Catalysed by dihydrolipoyl dehydrogenase: lpdA.

Modules complete in this genome:
  Pyruvate oxidation, pyruvate => acetyl-CoA (M00307)
